A KEGG organism pathway
Organism: Xanthomonas hortorum (Prokaryotes > Bacteria > other Gammaproteobacteria > Xanthomonas) (part 7 of 8)
Derived from the reference map by orthology, which does not show that the pathway is active here.

Further reactions
  2-Polyprenyl-6-methoxyphenol <=> 2-Polyprenyl-6-methoxy-1,4-benzoquinone. 2-Polyprenyl-6-methoxyphenol + Oxygen <=> 2-Polyprenyl-6-methoxy-1,4-benzoquinone + H2O (R08773, EC 1.14.13.-). Catalysed by 2-octaprenyl-6-methoxyphenol hydroxylase: XJ27_11035.
  2-Polyprenyl-6-methoxy-1,4-benzoquinone <=> 2-Polyprenyl-3-methyl-6-methoxy-1,4-benzoquinone. 2-Polyprenyl-6-methoxy-1,4-benzoquinone + S-Adenosyl-L-methionine <=> 2-Polyprenyl-3-methyl-6-methoxy-1,4-benzoquinone + S-Adenosyl-L-homocysteine (R08774). Catalysed by demethylmenaquinone methyltransferase / 2-methoxy-6-polyprenyl-1,4-benzoquinol methylase: XJ27_19335.
  2-Polyprenyl-3-methyl-6-methoxy-1,4-benzoquinone <=> 2-Polyprenyl-3-methyl-5-hydroxy-6-methoxy-1,4-benzoquinone. 2-Polyprenyl-3-methyl-6-methoxy-1,4-benzoquinone + Reduced acceptor + Oxygen <=> 2-Polyprenyl-3-methyl-5-hydroxy-6-methoxy-1,4-benzoquinone + Acceptor + H2O (R08775, EC 1.14.13.-). Catalysed by 3-demethoxyubiquinol 3-hydroxylase: XJ27_11030; 3-demethoxyubiquinol 3-hydroxylase: XJ27_18345.
  Links Ubiquinol and Ubiquinone. 2 Ubiquinol + Oxygen + 4 H+ <=> 2 Ubiquinone + 2 H2O + 4 H+ (R11325, EC 7.1.1.7). Catalysed by cytochrome bd ubiquinol oxidase subunit I: XJ27_05275, ubiquinol; cytochrome bd ubiquinol oxidase subunit II: XJ27_05280, XJ27_05655.
  Links Ubiquinol and Ubiquinone. 2 Ubiquinol + Oxygen + 8 H+ <=> 2 Ubiquinone + 2 H2O + 8 H+ (R11335, EC 7.1.1.3). Catalysed by cytochrome o ubiquinol oxidase subunit II: XJ27_08870; cytochrome o ubiquinol oxidase subunit I: XJ27_08865.
  L-Homocysteine <=> L-Methionine. S-Methyl-L-methionine + L-Homocysteine <=> 2 L-Methionine (R11063, EC 2.1.1.10). Catalysed by homocysteine S-methyltransferase: XJ27_08065.
  meso-2,6-Diaminoheptanedioate <=> UDP-N-acetylmuramoyl-L-alanyl-gamma-D-glutamyl-meso-2,6-diaminopimelate. ATP + UDP-N-acetylmuramoyl-L-alanyl-D-glutamate + meso-2,6-Diaminoheptanedioate <=> ADP + Orthophosphate + UDP-N-acetylmuramoyl-L-alanyl-gamma-D-glutamyl-meso-2,6-diaminopimelate (R02788, EC 6.3.2.13). Catalysed by UDP-N-acetylmuramoyl-L-alanyl-D-glutamate--2,6-diaminopimelate ligase: XJ27_11495.
  UDP-N-acetylmuramoyl-L-alanyl-gamma-D-glutamyl-meso-2,6-diaminopimelate <=> UDP-N-acetylmuramoyl-L-alanyl-D-glutamyl-6-carboxy-L-lysyl-D-alanyl-D-alanine. ATP + UDP-N-acetylmuramoyl-L-alanyl-gamma-D-glutamyl-meso-2,6-diaminopimelate + D-Alanyl-D-alanine <=> ADP + Orthophosphate + UDP-N-acetylmuramoyl-L-alanyl-D-glutamyl-6-carboxy-L-lysyl-D-alanyl-D-alanine (R04617, EC 6.3.2.10). Catalysed by UDP-N-acetylmuramoyl-tripeptide--D-alanyl-D-alanine ligase: XJ27_11490.
  UDP-N-acetylmuramoyl-L-alanyl-D-glutamyl-6-carboxy-L-lysyl-D-alanyl-D-alanine <=> Undecaprenyl-diphospho-N-acetylmuramoyl-L-alanyl-D-glutamyl-meso-2,6-diaminopimeloyl-D-alanyl-D-alanine. UDP-N-acetylmuramoyl-L-alanyl-D-glutamyl-6-carboxy-L-lysyl-D-alanyl-D-alanine + di-trans,poly-cis-Undecaprenyl phosphate <=> UMP + Undecaprenyl-diphospho-N-acetylmuramoyl-L-alanyl-D-glutamyl-meso-2,6-diaminopimeloyl-D-alanyl-D-alanine (R05630, EC 2.7.8.13). Catalysed by phospho-N-acetylmuramoyl-pentapeptide-transferase: XJ27_11485.
  Undecaprenyl-diphospho-N-acetylmuramoyl-L-alanyl-D-glutamyl-meso-2,6-diaminopimeloyl-D-alanyl-D-alanine <=> Undecaprenyl-diphospho-N-acetylmuramoyl-(N-acetylglucosamine)-L-alanyl-D-glutamyl-meso-2,6-diaminopimeloyl-D-alanyl-D-alanine. Undecaprenyl-diphospho-N-acetylmuramoyl-L-alanyl-D-glutamyl-meso-2,6-diaminopimeloyl-D-alanyl-D-alanine + UDP-N-acetyl-alpha-D-glucosamine <=> Undecaprenyl-diphospho-N-acetylmuramoyl-(N-acetylglucosamine)-L-alanyl-D-glutamyl-meso-2,6-diaminopimeloyl-D-alanyl-D-alanine + UDP (R05032, EC 2.4.1.227). Catalysed by UDP-N-acetylglucosamine--N-acetylmuramyl-(pentapeptide) pyrophosphoryl-undecaprenol N-acetylglucosamine transferase: XJ27_11475.
  UDP-glucose <=> D-Glucose 1-phosphate. UDP-glucose + H2O <=> UMP + D-Glucose 1-phosphate (R00287, EC 3.6.1.9). Catalysed by nucleoside triphosphate diphosphatase: XJ27_21860.
  Sucrose <=> D-Glucose + D-Fructose. Sucrose + H2O <=> D-Fructose + D-Glucose (R00801, EC 3.2.1.20). Catalysed by alpha-glucosidase: XJ27_20785.
  Sucrose <=> D-Fructose. Sucrose + Amylose <=> D-Fructose + Amylose (R01823, EC 2.4.1.4). Catalysed by amylosucrase: XJ27_19950.
  alpha,alpha-Trehalose <=> D-Glucose. alpha,alpha-Trehalose + H2O <=> 2 D-Glucose (R00010, EC 3.2.1.28). Catalysed by alpha,alpha-trehalase: treA (XJ27_19120).
  UDP-glucose <=> alpha,alpha'-Trehalose 6-phosphate. UDP-glucose + alpha-D-Glucose 6-phosphate <=> UDP + alpha,alpha'-Trehalose 6-phosphate (R02737, EC 2.4.1.15). Catalysed by trehalose 6-phosphate synthase: XJ27_21090.
  alpha,alpha'-Trehalose 6-phosphate <=> alpha,alpha-Trehalose. alpha,alpha'-Trehalose 6-phosphate + H2O <=> alpha,alpha-Trehalose + Orthophosphate (R02778, EC 3.1.3.12). Catalysed by trehalose 6-phosphate phosphatase: XJ27_21100.
  Cellobiose <=> D-Glucose. Cellobiose + H2O <=> 2 D-Glucose (R00306, EC 3.2.1.21). Catalysed by beta-glucosidase: XJ27_02370, XJ27_07335, XJ27_07765, XJ27_09240, XJ27_13385, XJ27_14865, XJ27_21800.
  Cellulose <=> Cellodextrin. Cellulose + H2O <=> Cellulose + Cellodextrin (R11307, EC 3.2.1.4). Catalysed by endoglucanase: XJ27_06445, XJ27_15740, XJ27_15745, XJ27_15750, XJ27_15755, XJ27_19175.
  Cellodextrin <=> Cellobiose. Cellodextrin + (n-2) H2O <=> (n-2) D-Glucose + Cellobiose (R02887, EC 3.2.1.21). Catalysed by beta-glucosidase: XJ27_02370, XJ27_07335, XJ27_07765, XJ27_09240, XJ27_13385, XJ27_14865, XJ27_21800.
  Cellodextrin <=> Cellobiose (R11308, EC 3.2.1.4). Catalysed by endoglucanase: XJ27_06445, XJ27_15740, XJ27_15745, XJ27_15750, XJ27_15755, XJ27_19175.
  beta-D-Glucoside <=> D-Glucose. beta-D-Glucoside + H2O <=> D-Glucose + ROH (R03527, EC 3.2.1.21). Catalysed by beta-glucosidase: XJ27_02370, XJ27_07335, XJ27_07765, XJ27_09240, XJ27_13385, XJ27_14865, XJ27_21800.
  D-Glucuronolactone <=> D-Glucarate. D-Glucuronolactone + NAD+ + 2 H2O <=> D-Glucarate + NADH + H+ (R02957, EC 1.2.1.3). Catalysed by aldehyde dehydrogenase (NAD+): XJ27_10985.
  L-Arabinono-1,4-lactone <=> L-Arabinonate. L-Arabinono-1,4-lactone + H2O <=> L-Arabinonate (R02526, EC 3.1.1.15). Catalysed by L-arabinonolactonase: XJ27_02225.
  O-Succinyl-L-homoserine <=> 2-Oxobutanoate. O-Succinyl-L-homoserine + H2O <=> 2-Oxobutanoate + Succinate + Ammonia (R00999, EC 2.5.1.48). Catalysed by cystathionine gamma-synthase: XJ27_21975.
  O-Succinyl-L-homoserine <=> L-Homocysteine. O-Succinyl-L-homoserine + Hydrogen sulfide <=> L-Homocysteine + Succinate (R01288, EC 2.5.1.48). Catalysed by cystathionine gamma-synthase: XJ27_21975.
  Indole-3-acetaldehyde <=> Indole-3-acetate. Indole-3-acetaldehyde + NAD+ + H2O <=> Indole-3-acetate + NADH + H+ (R02678, EC 1.2.1.3). Catalysed by aldehyde dehydrogenase (NAD+): XJ27_10985.
  (Indol-3-yl)acetamide <=> Indole-3-acetate. (Indol-3-yl)acetamide + H2O <=> Indole-3-acetate + Ammonia (R03096, EC 3.5.1.4). Catalysed by amidase: XJ27_10420.
  L-Formylkynurenine <=> Formylanthranilate. L-Formylkynurenine + H2O <=> Formylanthranilate + L-Alanine (R03936, EC 3.7.1.3). Catalysed by kynureninase: XJ27_01350.
  Anthranilate <=> L-Kynurenine. L-Kynurenine + H2O <=> Anthranilate + L-Alanine (R00987, EC 3.7.1.3). Catalysed by kynureninase: XJ27_01350.
  3-Hydroxyanthranilate <=> Cinnavalininate. 2 3-Hydroxyanthranilate + 4 Oxygen <=> Cinnavalininate + 2 Superoxide + 2 Hydrogen peroxide + 2 H+ (R02670, EC 1.11.1.21, 1.11.1.6). Catalysed by catalase: XJ27_09130, XJ27_13810, XJ27_14010; catalase-peroxidase: XJ27_08635.
  Nicotinate D-ribonucleotide <=> Nicotinate. Nicotinate D-ribonucleotide + Diphosphate + ADP + Orthophosphate <=> Nicotinate + 5-Phospho-alpha-D-ribose 1-diphosphate + ATP + H2O + H+ (R01724, EC 6.3.4.21). Catalysed by nicotinate phosphoribosyltransferase: XJ27_11685.
  Nicotinate D-ribonucleotide <=> Deamino-NAD+. Deamino-NAD+ + H2O <=> AMP + Nicotinate D-ribonucleotide (R03004, EC 3.6.1.22, 3.6.1.9). Catalysed by NAD+ diphosphatase: XJ27_18420; nucleoside triphosphate diphosphatase: XJ27_21860.
  Nicotinate D-ribonucleotide <=> Nicotinate D-ribonucleoside. Nicotinate D-ribonucleotide + H2O <=> Nicotinate D-ribonucleoside + Orthophosphate (R03346, EC 3.1.3.5). Catalysed by 5'-nucleotidase: XJ27_01320; 5'/3'-nucleotidase: XJ27_02035.
  NAD+ <=> NADP+. ATP + NAD+ <=> ADP + NADP+ (R00104, EC 2.7.1.23). Catalysed by NAD+ kinase: XJ27_01315.
  dGDP <=> dGTP. dGTP + Pyruvate <=> dGDP + Phosphoenolpyruvate (R01858, EC 2.7.1.40). Catalysed by pyruvate kinase: XJ27_20665.
  dGDP <=> dGMP. ATP + dGMP <=> ADP + dGDP (R02090, EC 2.7.4.8). Catalysed by guanylate kinase: XJ27_20415.
  dCDP <=> dCMP. ATP + dCMP <=> ADP + dCDP (R01665, EC 2.7.4.25). Catalysed by CMP/dCMP kinase: XJ27_05085.
  4-Methyl-2-oxopentanoate <=> L-Leucine. L-Leucine + H2O + NAD+ <=> 4-Methyl-2-oxopentanoate + Ammonia + NADH + H+ (R01088, EC 1.4.1.9). Catalysed by leucine dehydrogenase: XJ27_08310.
  Links Enzyme N6-(lipoyl)lysine + 4-Methyl-2-oxopentanoate and [Dihydrolipoyllysine-residue (2-methylpropanoyl)transferase] S-(3-methylbutanoyl)dihydrolipoyllysine. 4-Methyl-2-oxopentanoate + Enzyme N6-(lipoyl)lysine <=> [Dihydrolipoyllysine-residue (2-methylpropanoyl)transferase] S-(3-methylbutanoyl)dihydrolipoyllysine + CO2 (R01702, EC 1.2.4.4). Catalysed by 2-oxoisovalerate dehydrogenase E1 component subunit alpha: XJ27_17895; 2-oxoisovalerate dehydrogenase E1 component subunit beta: XJ27_17900.
  1,4-beta-D-Mannan <=> D-Mannose. 1,4-beta-D-Mannan + (n-1) H2O <=> n D-Mannose (R01332, EC 3.2.1.78). Catalysed by mannan endo-1,4-beta-mannosidase: XJ27_02385.
  L-Alanine <=> D-Alanine (R00401, EC 5.1.1.1). Catalysed by alanine racemase: XJ27_12500.
  4-Guanidinobutanamide <=> 4-Guanidinobutanoate. 4-Guanidinobutanamide + H2O <=> 4-Guanidinobutanoate + Ammonia (R03180, EC 3.5.1.4). Catalysed by amidase: XJ27_10420.
  Indole <=> L-Tryptophan. L-Serine + Indole <=> L-Tryptophan + H2O (R00674, EC 4.2.1.20). Catalysed by tryptophan synthase alpha chain: XJ27_07220; tryptophan synthase beta chain: XJ27_07230.
  Pyridoxal phosphate <=> Pyridoxamine phosphate. Pyridoxamine phosphate + H2O + Oxygen <=> Pyridoxal phosphate + Ammonia + Hydrogen peroxide (R00277, EC 1.4.3.5). Catalysed by pyridoxamine 5'-phosphate oxidase: XJ27_05790.
  Pyridoxamine phosphate <=> Pyridoxamine. ATP + Pyridoxamine <=> ADP + Pyridoxamine phosphate (R02493, EC 2.7.1.35). Catalysed by pyridoxine kinase: XJ27_00940.
  D-Gluconic acid <=> D-Glucono-1,5-lactone. D-Glucono-1,5-lactone + H2O <=> D-Gluconic acid (R01519, EC 3.1.1.17). Catalysed by gluconolactonase: XJ27_10960, XJ27_14895.
  D-Glucono-1,5-lactone <=> D-Glucose. D-Glucose + Ubiquinone <=> D-Glucono-1,5-lactone + Ubiquinol (R06620, EC 1.1.5.2). Catalysed by quinoprotein glucose dehydrogenase: XJ27_21085.
  D-Gluconic acid <=> 6-Phospho-D-gluconate. ATP + D-Gluconic acid <=> ADP + 6-Phospho-D-gluconate (R01737, EC 2.7.1.12). Catalysed by gluconokinase: XJ27_14705.
  2-Dehydro-3-deoxy-D-gluconate <=> (4S)-4,6-Dihydroxy-2,5-dioxohexanoate. 2-Dehydro-3-deoxy-D-gluconate + NAD+ <=> (4S)-4,6-Dihydroxy-2,5-dioxohexanoate + NADH + H+ (R01542, EC 1.1.1.127). Catalysed by 2-dehydro-3-deoxy-D-gluconate 5-dehydrogenase: XJ27_16530.
  O-Phospho-L-serine <=> L-Cysteine. O-Phospho-L-serine + Hydrogen sulfide <=> L-Cysteine + Orthophosphate (R07274, EC 2.5.1.47). Catalysed by cysteine synthase: XJ27_12220, XJ27_20685.
  Tryptamine <=> Indole-3-acetaldehyde. Tryptamine + H2O + Oxygen <=> Indole-3-acetaldehyde + Ammonia + Hydrogen peroxide (R02173, EC 1.4.3.4). Catalysed by monoamine oxidase: XJ27_20275.
  Thymidine <=> dTMP. ATP + Thymidine <=> ADP + dTMP (R01567, EC 2.7.1.21). Catalysed by thymidine kinase: XJ27_15030.
  dTTP <=> dTMP. dTTP + H2O <=> dTMP + Diphosphate (R11323, EC 3.6.1.9, 3.6.1.-). Catalysed by nucleoside triphosphate diphosphatase: XJ27_21860; nucleoside triphosphate pyrophosphatase: XJ27_07535.
  dTMP <=> Thymine. dTMP + H2O <=> Thymine + 2-Deoxy-D-ribose 1-phosphate (R12956, EC 3.2.2.10). Catalysed by pyrimidine/purine-5'-nucleotide nucleosidase: XJ27_06995.
  Thymidine <=> dTMP. dTMP + H2O <=> Thymidine + Orthophosphate (R01569, EC 3.1.3.5). Catalysed by 5'-nucleotidase: XJ27_01320; 5'/3'-nucleotidase: XJ27_02035.
  7,8-Diaminononanoate <=> 8-Amino-7-(carboxyamino)nonanoate. 7,8-Diaminononanoate + CO2 <=> 8-Amino-7-(carboxyamino)nonanoate (R12933, EC 6.3.3.3). Catalysed by dethiobiotin synthetase: XJ27_12165.
  3-Hydroxypimeloyl-CoA <=> 3-Oxopimeloyl-CoA. 3-Hydroxypimeloyl-CoA + NAD+ <=> 3-Oxopimeloyl-CoA + NADH + H+ (R05305, EC 1.1.1.35). Catalysed by 3-hydroxyacyl-CoA dehydrogenase / enoyl-CoA hydratase / 3-hydroxybutyryl-CoA epimerase: XJ27_08480; 3-hydroxyacyl-CoA dehydrogenase: XJ27_03505.
  3-Oxopimeloyl-CoA <=> Glutaryl-CoA. 3-Oxopimeloyl-CoA + CoA <=> Glutaryl-CoA + Acetyl-CoA (R05586, EC 2.3.1.16). Catalysed by acetyl-CoA acyltransferase: XJ27_03500.
  Biotin <=> Biotinyl-5'-AMP. ATP + Biotin <=> Diphosphate + Biotinyl-5'-AMP (R01074, EC 6.3.4.15). Catalysed by BirA family transcriptional regulator, biotin operon repressor / biotin---[acetyl-CoA-carboxylase] ligase: XJ27_13955.
  Biotinyl-5'-AMP <=> Holo-[carboxylase]. Biotinyl-5'-AMP + Apo-[carboxylase] <=> AMP + Holo-[carboxylase] (R05145, EC 6.3.4.15). Catalysed by BirA family transcriptional regulator, biotin operon repressor / biotin---[acetyl-CoA-carboxylase] ligase: XJ27_13955.
  Allantoate <=> (S)-Ureidoglycine. Allantoate + H2O <=> (S)-Ureidoglycine + Ammonia + CO2 (R02423, EC 3.5.3.9). Catalysed by allantoate deiminase: XJ27_17210.
  HCO3- <=> CO2. HCO3- + H+ <=> CO2 + H2O (R10092, EC 4.2.1.1). Catalysed by carbonic anhydrase: XJ27_01230, XJ27_01365, XJ27_07690.
  (S)-Ureidoglycine <=> Glycine. (S)-Ureidoglycine + Glyoxylate <=> Glycine + Oxalureate (R10908, EC 2.6.1.112). Catalysed by (S)-ureidoglycine---glyoxylate transaminase: XJ27_17205.
  alpha-Maltose 1-phosphate <=> Amylose. alpha-Maltose 1-phosphate + Amylose(n) <=> Orthophosphate + Amylose(n+2) (R09994, EC 2.4.99.16). Catalysed by starch synthase (maltosyl-transferring): XJ27_16435.
  Starch <=> Dextrin. Starch <=> Dextrin + Maltose (R02112, EC 3.2.1.1). Catalysed by maltose alpha-D-glucosyltransferase / alpha-amylase: XJ27_16440.
  Maltodextrin <=> Maltose. Maltodextrin + H2O <=> Maltose (R11262, EC 3.2.1.1). Catalysed by maltose alpha-D-glucosyltransferase / alpha-amylase: XJ27_16440.
  Maltose <=> D-Glucose. Maltose + H2O <=> 2 D-Glucose (R00028, EC 3.2.1.20). Catalysed by alpha-glucosidase: XJ27_20785.
  Maltose <=> alpha,alpha-Trehalose (R01557, EC 5.4.99.16). Catalysed by maltose alpha-D-glucosyltransferase / alpha-amylase: XJ27_16440.
  Maltose <=> D-Glucose. Amylose + n D-Glucose <=> n Maltose (R05196, EC 2.4.1.25). Catalysed by 4-alpha-glucanotransferase: XJ27_17995.
  S-Adenosyl-L-homocysteine <=> S-Inosyl-L-homocysteine. S-Adenosyl-L-homocysteine + H2O <=> S-Inosyl-L-homocysteine + Ammonia (R00193, EC 3.5.4.28). Catalysed by 5-methylthioadenosine/S-adenosylhomocysteine deaminase: XJ27_05475.
  7,8-Dihydrobiopterin <=> Biopterin. 7,8-Dihydrobiopterin + NADP+ <=> Biopterin + NADPH + H+ (R12644, EC 1.5.1.33). Catalysed by pteridine reductase: XJ27_19550.
  Tetrahydrobiopterin <=> Biopterin. Tetrahydrobiopterin + 2 NADP+ <=> Biopterin + 2 NADPH + 2 H+ (R01812, EC 1.5.1.33). Catalysed by pteridine reductase: XJ27_19550.
  Tetrahydrobiopterin <=> 4a-Hydroxytetrahydrobiopterin. L-Phenylalanine + Tetrahydrobiopterin + Oxygen <=> L-Tyrosine + 4a-Hydroxytetrahydrobiopterin (R07211, EC 1.14.16.1). Catalysed by phenylalanine-4-hydroxylase: XJ27_16560.
  4a-Hydroxytetrahydrobiopterin <=> Dihydrobiopterin. 4a-Hydroxytetrahydrobiopterin <=> Dihydrobiopterin + H2O (R04734, EC 4.2.1.96). Catalysed by 4a-hydroxytetrahydrobiopterin dehydratase: XJ27_03985.
  Tetrahydrobiopterin <=> 7,8-Dihydrobiopterin. Tetrahydrobiopterin + NADP+ <=> 7,8-Dihydrobiopterin + NADPH + H+ (R11765, EC 1.5.1.3, 1.5.1.33). Catalysed by dihydrofolate reductase: XJ27_11115; pteridine reductase: XJ27_19550.
  Naringenin <=> Naringenin 7-O-beta-D-glucoside. Naringenin 7-O-beta-D-glucoside + H2O <=> Naringenin + beta-D-Glucose (R13081, EC 3.2.1.21). Catalysed by beta-glucosidase: XJ27_02370, XJ27_07335, XJ27_07765, XJ27_09240, XJ27_13385, XJ27_14865, XJ27_21800.
  Tyramine <=> 4-Hydroxyphenylacetaldehyde. Tyramine + H2O + Oxygen <=> 4-Hydroxyphenylacetaldehyde + Ammonia + Hydrogen peroxide (R02382, EC 1.4.3.4). Catalysed by monoamine oxidase: XJ27_20275.
  (S)-4-Hydroxymandelonitrile <=> Dhurrin. Dhurrin + H2O <=> (S)-4-Hydroxymandelonitrile + beta-D-Glucose (R10035, EC 3.2.1.21). Catalysed by beta-glucosidase: XJ27_02370, XJ27_07335, XJ27_07765, XJ27_09240, XJ27_13385, XJ27_14865, XJ27_21800.
  N-Acylsphingosine <=> Glucosylceramide. Glucosylceramide + H2O <=> D-Glucose + N-Acylsphingosine (R01498, EC 3.2.1.45). Catalysed by glucosylceramidase: XJ27_09305.
  Reduced FMN <=> FMN. Reduced FMN + NADP+ <=> FMN + NADPH + H+ (R05706, EC 1.5.1.38). Catalysed by FMN reductase: XJ27_11085, XJ27_17415.
  Formaldehyde <=> S-(Hydroxymethyl)glutathione. Glutathione + Formaldehyde <=> S-(Hydroxymethyl)glutathione (R06982, EC 4.4.1.22). Catalysed by S-(hydroxymethyl)glutathione synthase: XJ27_19785.
  S-(Hydroxymethyl)glutathione <=> S-Formylglutathione. S-(Hydroxymethyl)glutathione + NAD+ <=> S-Formylglutathione + NADH + H+ (R06983, EC 1.1.1.284). Catalysed by S-(hydroxymethyl)glutathione dehydrogenase / alcohol dehydrogenase: XJ27_19380, XJ27_19780.
  S-Formylglutathione <=> Formate. S-Formylglutathione + H2O <=> Formate + Glutathione (R00527, EC 3.1.2.12). Catalysed by S-formylglutathione hydrolase: XJ27_19790.
  (GalNAc)2 (GlcA)1 (S)2 <=> DWA-2. G12336 + H2O <=> DWA-2 + N-Acetylgalactosamine 4-sulfate (R07825, EC 3.2.1.35). Catalysed by hyaluronoglucosaminidase: XJ27_13665.
  Molybdoenzyme molybdenum cofactor <=> Guanylyl molybdenum cofactor. Molybdoenzyme molybdenum cofactor + GTP <=> Guanylyl molybdenum cofactor + Diphosphate (R11581, EC 2.7.7.77). Catalysed by molybdenum cofactor guanylyltransferase: XJ27_03580.
  Molybdoenzyme molybdenum cofactor <=> Cytidylyl molybdenum cofactor. Molybdoenzyme molybdenum cofactor + CTP <=> Cytidylyl molybdenum cofactor + Diphosphate (R11582, EC 2.7.7.76). Catalysed by molybdenum cofactor cytidylyltransferase: XJ27_01730.
  Dopamine <=> 3,4-Dihydroxyphenylacetaldehyde. Dopamine + H2O + Oxygen <=> 3,4-Dihydroxyphenylacetaldehyde + Ammonia + Hydrogen peroxide (R04300, EC 1.4.3.4). Catalysed by monoamine oxidase: XJ27_20275.
  3-Methoxytyramine <=> 3-Methoxy-4-hydroxyphenylacetaldehyde. 3-Methoxytyramine + H2O + Oxygen <=> 3-Methoxy-4-hydroxyphenylacetaldehyde + Hydrogen peroxide + Ammonia (R04890, EC 1.4.3.4). Catalysed by monoamine oxidase: XJ27_20275.
  Propanoate <=> Propanoyl-CoA. ATP + Propanoate + CoA <=> AMP + Diphosphate + Propanoyl-CoA (R00925, EC 6.2.1.1). Catalysed by acetyl-CoA synthetase: XJ27_14595.
  D-Tagatose 6-phosphate <=> D-Tagatose 1,6-bisphosphate. D-Tagatose 6-phosphate + ATP <=> D-Tagatose 1,6-bisphosphate + ADP (R03236, EC 2.7.1.11). Catalysed by ATP-dependent phosphofructokinase / diphosphate-dependent phosphofructokinase: XJ27_20205.
  myo-Inositol 4-phosphate <=> myo-Inositol. myo-Inositol 4-phosphate + H2O <=> myo-Inositol + Orthophosphate (R01186, EC 3.1.3.25). Catalysed by myo-inositol-1(or 4)-monophosphatase: XJ27_05510.
  N-Carbamoylputrescine <=> Putrescine. N-Carbamoylputrescine + H2O <=> Putrescine + CO2 + Ammonia (R01152, EC 3.5.1.53). Catalysed by N-carbamoylputrescine amidase: XJ27_05105.
  4-Aminobutyraldehyde <=> 4-Aminobutanoate. 4-Aminobutyraldehyde + NADP+ + H2O <=> 4-Aminobutanoate + NADPH + H+ (R01986, EC 1.2.1.3). Catalysed by aldehyde dehydrogenase (NAD+): XJ27_10985.
  4-Aminobutyraldehyde <=> 4-Aminobutanoate. 4-Aminobutyraldehyde + NAD+ + H2O <=> 4-Aminobutanoate + NADH + H+ (R02549, EC 1.2.1.3). Catalysed by aldehyde dehydrogenase (NAD+): XJ27_10985.
  Putrescine <=> 4-Aminobutyraldehyde. Putrescine + Pyruvate <=> 4-Aminobutyraldehyde + L-Alanine (R08714, EC 2.6.1.113). Catalysed by putrescine---pyruvate transaminase: XJ27_06120.
  L-Noradrenaline <=> 3,4-Dihydroxymandelaldehyde. L-Noradrenaline + H2O + Oxygen <=> 3,4-Dihydroxymandelaldehyde + Ammonia + Hydrogen peroxide (R02532, EC 1.4.3.4). Catalysed by monoamine oxidase: XJ27_20275.
  3,4-Dihydroxymandelaldehyde <=> L-Adrenaline. L-Adrenaline + H2O + Oxygen <=> 3,4-Dihydroxymandelaldehyde + Methylamine + Hydrogen peroxide (R02919, EC 1.4.3.4). Catalysed by monoamine oxidase: XJ27_20275.
  L-Metanephrine <=> 3-Methoxy-4-hydroxyphenylglycolaldehyde. L-Metanephrine + H2O + Oxygen <=> 3-Methoxy-4-hydroxyphenylglycolaldehyde + Hydrogen peroxide + Methylamine (R04894, EC 1.4.3.4). Catalysed by monoamine oxidase: XJ27_20275.
  3,4-Dihydroxymandelaldehyde <=> 3,4-Dihydroxyphenylethyleneglycol. 3,4-Dihydroxyphenylethyleneglycol + NAD+ <=> 3,4-Dihydroxymandelaldehyde + NADH + H+ (R04880, EC 1.1.1.1). Catalysed by S-(hydroxymethyl)glutathione dehydrogenase / alcohol dehydrogenase: XJ27_19380, XJ27_19780; alcohol dehydrogenase, propanol-preferring: XJ27_16235.
  L-Normetanephrine <=> 3-Methoxy-4-hydroxyphenylglycolaldehyde. L-Normetanephrine + H2O + Oxygen <=> 3-Methoxy-4-hydroxyphenylglycolaldehyde + Ammonia + Hydrogen peroxide (R04893, EC 1.4.3.4). Catalysed by monoamine oxidase: XJ27_20275.
  Creatinine <=> N-Methylhydantoin. Creatinine + H2O <=> N-Methylhydantoin + Ammonia (R02922, EC 3.5.4.21). Catalysed by cytosine/creatinine deaminase: XJ27_19315.
  L-Glutamate 5-semialdehyde <=> L-Glutamate. L-Glutamate 5-semialdehyde + NAD+ + H2O <=> L-Glutamate + NADH + H+ (R00245, EC 1.2.1.88). Catalysed by RHH-type transcriptional regulator, proline utilization regulon repressor / proline dehydrogenase / delta 1-pyrroline-5-carboxylate dehydrogenase: XJ27_13485.
  3'-Phosphoadenylyl sulfate <=> Adenylyl sulfate. 3'-Phosphoadenylyl sulfate + H2O <=> Adenylyl sulfate + Orthophosphate (R00508, EC 3.1.3.7). Catalysed by 3'(2'), 5'-bisphosphate nucleotidase: XJ27_21855.
  Parapyruvate <=> Pyruvate. Parapyruvate <=> 2 Pyruvate (R00008, EC 4.1.3.17). Catalysed by 4-hydroxy-4-methyl-2-oxoglutarate aldolase: XJ27_14465.
  D-Galactose <=> D-Galactono-1,4-lactone. D-Galactose + NAD+ <=> D-Galactono-1,4-lactone + NADH + H+ (R01094, EC 1.1.1.48). Catalysed by D-galactose 1-dehydrogenase: XJ27_11375.
  D-Galactose <=> D-Galactono-1,4-lactone. D-Galactose + NADP+ <=> D-Galactono-1,4-lactone + NADPH + H+ (R01097, EC 1.1.1.48). Catalysed by D-galactose 1-dehydrogenase: XJ27_11375.
  UDP-L-arabinose <=> UDP-L-arabinofuranose (R09009, EC 5.4.99.9). Catalysed by UDP-galactopyranose mutase: XJ27_12810.
  Arabinan <=> L-Arabinose. Arabinan + H2O <=> Arabinan + L-Arabinose (R01762, EC 3.2.1.55). Catalysed by alpha-L-arabinofuranosidase: XJ27_08715.
  Lactose <=> alpha-D-Glucose + D-Galactose. Lactose + H2O <=> alpha-D-Glucose + D-Galactose (R01678, EC 3.2.1.23). Catalysed by beta-galactosidase: XJ27_08555, XJ27_14905, XJ27_19645.
  sn-Glycerol 3-phosphate <=> Glycerone phosphate. sn-Glycerol 3-phosphate + NAD+ <=> Glycerone phosphate + NADH + H+ (R00842, EC 1.1.1.94). Catalysed by glycerol-3-phosphate dehydrogenase (NAD(P)+): XJ27_16795.
  sn-Glycerol 3-phosphate <=> Glycerone phosphate. sn-Glycerol 3-phosphate + NADP+ <=> Glycerone phosphate + NADPH + H+ (R00844, EC 1.1.1.94). Catalysed by glycerol-3-phosphate dehydrogenase (NAD(P)+): XJ27_16795.
  sn-Glycerol 3-phosphate <=> Glycerol. ATP + Glycerol <=> ADP + sn-Glycerol 3-phosphate (R00847, EC 2.7.1.30). Catalysed by glycerol kinase: XJ27_17600.
  sn-Glycerol 3-phosphate <=> Glycerone phosphate. sn-Glycerol 3-phosphate + FAD <=> Glycerone phosphate + FADH2 (R00848, EC 1.1.5.3). Catalysed by glycerol-3-phosphate dehydrogenase: XJ27_17610.
  1-Organyl-2-lyso-sn-glycero-3-phosphocholine <=> 1-Radyl-2-acyl-sn-glycero-3-phosphocholine. 1-Radyl-2-acyl-sn-glycero-3-phosphocholine + H2O <=> 1-Organyl-2-lyso-sn-glycero-3-phosphocholine + Carboxylate (R07387, EC 3.1.1.4). Catalysed by phospholipase A1/A2: XJ27_07680.
  1,2-Diacyl-sn-glycerol <=> Phosphatidate. ATP + 1,2-Diacyl-sn-glycerol <=> ADP + Phosphatidate (R02240, EC 2.7.1.107). Catalysed by diacylglycerol kinase (ATP): XJ27_11145.
  N-Acetyl-D-glucosamine 6-phosphate <=> D-Glucosamine 6-phosphate. N-Acetyl-D-glucosamine 6-phosphate + H2O <=> D-Glucosamine 6-phosphate + Acetate (R02059, EC 3.5.1.25). Catalysed by N-acetylglucosamine-6-phosphate deacetylase: XJ27_19680.
  3-(Methylthio)propanoate <=> 1,2-Dihydroxy-5-(methylthio)pent-1-en-3-one. 1,2-Dihydroxy-5-(methylthio)pent-1-en-3-one + Oxygen <=> 3-(Methylthio)propanoate + Formate + CO (R07363, EC 1.13.11.53). Catalysed by 1,2-dihydroxy-3-keto-5-methylthiopentene dioxygenase: XJ27_02715.
  Phytic acid <=> D-myo-Inositol 1,2,4,5,6-pentakisphosphate. Phytic acid + H2O <=> D-myo-Inositol 1,2,4,5,6-pentakisphosphate + Orthophosphate (R03371, EC 3.1.3.8). Catalysed by 3-phytase: XJ27_06430.
  Phytic acid <=> Inositol 1,2,3,5,6-pentakisphosphate. Phytic acid + H2O <=> Inositol 1,2,3,5,6-pentakisphosphate + Orthophosphate (R03372, EC 3.1.3.26). Catalysed by 4-phytase / acid phosphatase: XJ27_11295.
  Globotriaosylceramide <=> Globoside. H2O + Globoside <=> N-Acetyl-D-galactosamine + Globotriaosylceramide (R05963, EC 3.2.1.52). Catalysed by hexosaminidase: XJ27_21815.
  GM3 <=> GM2. GM2 + H2O <=> GM3 + N-Acetyl-D-galactosamine (R06004, EC 3.2.1.52). Catalysed by hexosaminidase: XJ27_21815.
  Pectate <=> D-Galacturonate. Pectate + H2O <=> D-Galacturonate + Pectate (R01982, EC 3.2.1.15). Catalysed by polygalacturonase: XJ27_05455, XJ27_19425.
  Pectate <=> 4-(4-Deoxy-alpha-D-gluc-4-enuronosyl)-D-galacturonate. Pectate <=> 4-(4-Deoxy-alpha-D-gluc-4-enuronosyl)-D-galacturonate + Pectate (R02361, EC 4.2.2.2). Catalysed by pectate lyase: XJ27_05440, XJ27_05675, XJ27_11890.
  5-Dehydro-4-deoxy-D-glucuronate <=> (4S)-4,6-Dihydroxy-2,5-dioxohexanoate (R04383, EC 5.3.1.17). Catalysed by 4-deoxy-L-threo-5-hexosulose-uronate ketol-isomerase: XJ27_16525.
  Ethanolamine <=> Acetaldehyde. Ethanolamine <=> Acetaldehyde + Ammonia (R00749, EC 4.3.1.7). Catalysed by ethanolamine ammonia-lyase large subunit: XJ27_05410; ethanolamine ammonia-lyase small subunit: XJ27_05415.
  CDP-diacylglycerol <=> Phosphatidylglycerophosphate. CDP-diacylglycerol + sn-Glycerol 3-phosphate <=> CMP + Phosphatidylglycerophosphate (R01801, EC 2.7.8.5). Catalysed by CDP-diacylglycerol---glycerol-3-phosphate 3-phosphatidyltransferase: XJ27_04645.
  Cardiolipin <=> Phosphatidylglycerol. 2 Phosphatidylglycerol <=> Cardiolipin + Glycerol (R07390, EC 2.7.8.-). Catalysed by cardiolipin synthase A/B: XJ27_14455, XJ27_15680.
  Cardiolipin <=> Phosphatidylglycerol. Phosphatidylglycerol + Phosphatidylethanolamine <=> Cardiolipin + Ethanolamine (R11062, EC 2.7.8.-). Catalysed by cardiolipin synthase C: XJ27_00415.
  D-Glucose 6-phosphate <=> D-Glucose. ATP + D-Glucose <=> ADP + D-Glucose 6-phosphate (R00299, EC 2.7.1.2). Catalysed by glucokinase: XJ27_04760, XJ27_21520, XJ27_21835.
  D-Glucose 6-phosphate <=> D-Fructose 6-phosphate (R00771, EC 5.3.1.9). Catalysed by glucose-6-phosphate isomerase: XJ27_02350.
  Lactosylceramide <=> Glucosylceramide. Lactosylceramide + H2O <=> Glucosylceramide + D-Galactose (R03355, EC 3.2.1.23). Catalysed by beta-galactosidase: XJ27_08555, XJ27_14905, XJ27_19645.
  Lactosylceramide sulfate <=> Gangliotriaosylceramide-II3 sulfate. Gangliotriaosylceramide-II3 sulfate + H2O <=> Lactosylceramide sulfate + N-Acetyl-D-galactosamine (R12963, EC 3.2.1.52). Catalysed by hexosaminidase: XJ27_21815.
  Glutathione <=> Cys-Gly. Glutathione + H2O <=> Cys-Gly + L-Glutamate (R00494, EC 3.4.19.13). Catalysed by gamma-glutamyltranspeptidase / glutathione hydrolase: XJ27_06455, XJ27_20135.
  Cys-Gly <=> Glycine + L-Cysteine. Cys-Gly + H2O <=> L-Cysteine + Glycine (R00899, EC 3.4.11.1). Catalysed by leucyl aminopeptidase: XJ27_11870, XJ27_13805.
  Glutathione <=> (5-L-Glutamyl)-L-amino acid. Glutathione + L-Amino acid <=> Cys-Gly + (5-L-Glutamyl)-L-amino acid (R01262, EC 2.3.2.2). Catalysed by gamma-glutamyltranspeptidase / glutathione hydrolase: XJ27_06455, XJ27_20135.
  Glutathione <=> R-S-Glutathione. RX + Glutathione <=> Halide + R-S-Glutathione (R03522, EC 2.5.1.18). Catalysed by glutathione S-transferase: XJ27_05840, XJ27_06020, XJ27_07625, XJ27_07695, XJ27_10395, XJ27_10920, XJ27_13160, XJ27_15425, XJ27_21135.
  R-S-Glutathione <=> R-S-Cysteinylglycine. R-S-Glutathione + H2O <=> R-S-Cysteinylglycine + L-Glutamate (R03916, EC 2.3.2.2). Catalysed by gamma-glutamyltranspeptidase / glutathione hydrolase: XJ27_06455, XJ27_20135.
  R-S-Cysteinylglycine <=> S-Substituted L-cysteine. R-S-Cysteinylglycine + H2O <=> S-Substituted L-cysteine + Glycine (R04951, EC 3.4.11.1). Catalysed by leucyl aminopeptidase: XJ27_11870, XJ27_13805.
  Glutathione disulfide <=> Glutathione. 2 Glutathione + NADP+ <=> Glutathione disulfide + NADPH + H+ (R00115, EC 1.8.1.7). Catalysed by glutathione reductase (NADPH): XJ27_07435.

The pathway described above: Metabolic pathways - Xanthomonas hortorum
KEGG pathway xhr01100
